One subsystem of Lactobacillus salivarius strain 778_LSAL (Tjmoutinho/Lactobacillus), a genome-scale metabolic model of Ligilactobacillus salivarius: 4 reactions and 4 genes.
The model file names no subsystems; reactions are grouped by the subsystem or pathway that their identifiers have in BiGG, VMH, KEGG or MetaCyc, so a group may be only a fragment of its pathway.

1. N-Formyl-L-aspartate amidohydrolase, EC 3.5.1.15, 3.5.1.8
   H2O + N-Formyl-L-aspartate ⇌ L-Aspartate + Formate  (cytosol)
   Genes: 1624_._28_._peg_._710

2. N-Formimino-L-glutamate formiminohydrolase, EC 3.5.3.8
   L-Glutamate + Formamide → H2O + N-Formimino-L-glutamate  (cytosol)
   Genes: 1624_._28_._peg_._192

3. 5-Formiminotetrahydrofolate:L-glutamate N-formiminotransferase, EC 2.1.2.5
   L-Glutamate + 5-Formiminotetrahydrofolate ⇌ Tetrahydrofolate + N-Formimino-L-glutamate  (cytosol)
   Genes: 1624_._28_._peg_._249

4. D-erythro-1-(Imidazol-4-yl)glycerol 3-phosphate hydro-lyase, EC 4.2.1.19
   D-erythro-imidazol-glycerol-phosphate → H2O + imidazole acetol-phosphate  (cytosol)
   Genes: 1624_._28_._peg_._762

Subsystem: Histidine metabolism